Phenylalanine, tyrosine and tryptophan biosynthesis in an organism or community that the file does not name
Subsystem of 24_shewanella_putrefaciens_gca_900636855 (hariszaf/metabolic_toy_model), a genome-scale metabolic model of an organism or community that the file does not name. It holds 20 reactions and 18 genes.
The model file names no subsystems; reactions are grouped by the subsystem or pathway that their identifiers have in BiGG, VMH, KEGG or MetaCyc, so a group may be only a fragment of its pathway.

reaction | equation | compartment | EC | gene rule | PMID
rxn01739_c0: ATP:shikimate 3-phosphotransferase | ATP + Shikimate → ADP + H+ + 3-phosphoshikimate | cytosol | 2.7.1.71 | ENSB:uKlKsEPUJkDRSNC | -
rxn02476_c0: Phosphoenolpyruvate:3-phosphoshikimate 5-O-(1-carboxyvinyl)-transferase | Phosphoenolpyruvate + 3-phosphoshikimate ⇌ Phosphate + 5-O--1-Carboxyvinyl-3-phosphoshikimate | cytosol | 2.5.1.19 | ENSB:hyKHOqyF4mj_6yw or ENSB:I8OQ_tdvSU_8_nB | -
rxn01255_c0: 5-O-(1-Carboxyvinyl)-3-phosphoshikimate phosphate-lyase (chorismate-forming) | 5-O--1-Carboxyvinyl-3-phosphoshikimate → Phosphate + Chorismate | cytosol | 4.2.3.5 | ENSB:wBf1X1H_mFmXW1F | -
rxn00727_c0: Chorismate pyruvate-lyase (amino-accepting) | L-Glutamine + Chorismate → Pyruvate + L-Glutamate + H+ + Anthranilate | cytosol | 4.1.3.27 | ENSB:Zcb4jgr_V08Hd5y and ENSB:dVd_HPN6xke6kJM | -
rxn00791_c0: N-(5-Phospho-D-ribosyl)anthranilate:pyrophosphate phosphoribosyl-transferase | Anthranilate + PRPP → PPi + H+ + N-5-phosphoribosyl-anthranilate | cytosol | 2.4.2.18 | ENSB:xVeysVKYwbo88aI | -
rxn02508_c0: N-(5-Phospho-beta-D-ribosyl)anthranilate ketol-isomerase | N-5-phosphoribosyl-anthranilate ⇌ 1-(2-carboxyphenylamino)-1-deoxyribulose 5-phosphate | cytosol | 5.3.1.24 | ENSB:q1-Aj6Np8WAmeP7 | -
rxn02507_c0: 1-(2-Carboxyphenylamino)-1-deoxy-D-ribulose-5-phosphate carboxy-lyase(cyclizing) | H+ + 1-(2-carboxyphenylamino)-1-deoxyribulose 5-phosphate → H2O + CO2 + Indoleglycerol phosphate | cytosol | 4.1.1.48 | ENSB:q1-Aj6Np8WAmeP7 | -
rxn01682_c0: (1S,2R)-1-C-(indol-3-yl)glycerol 3-phosphate D-glyceraldehyde-3-phosphate-lyase | Indoleglycerol phosphate ⇌ Glyceraldehyde3-phosphate + indol | cytosol | 4.1.2.8, 4.2.1.20 | ENSB:Sy9B3jZR7tuxiUm and ENSB:auWhPvzvHevdzEJ | -
rxn00474_c0: L-serine hydro-lyase (adding indole; L-tryptophan-forming) | L-Serine + indol → H2O + L-Tryptophan | cytosol | 4.2.1.122, 4.2.1.20 | ENSB:Sy9B3jZR7tuxiUm and ENSB:auWhPvzvHevdzEJ | -
rxn01256_c0: Chorismate pyruvatemutase | Chorismate → Prephenate | cytosol | 5.4.99.5 | ENSB:L_UeSdDJwkdHyVq or ENSB:Bw04o0E0KJAu11_ or ENSB:L_UeSdDJwkdHyVq or ENSB:Bw04o0E0KJAu11_ or ENSB:hyKHOqyF4mj_6yw | -
rxn01268_c0: Prephenate:NAD+ oxidoreductase(decarboxylating) | NAD + Prephenate → NADH + CO2 + p-hydroxyphenylpyruvate | cytosol | 1.3.1.12 | ENSB:I8OQ_tdvSU_8_nB or ENSB:hyKHOqyF4mj_6yw | -
rxn01269_c0: Prephenate:NADP+ oxidoreductase(decarboxylating) | NADP + Prephenate → NADPH + CO2 + p-hydroxyphenylpyruvate | cytosol | 1.3.1.13 | ENSB:hyKHOqyF4mj_6yw | -
rxn01000_c0: prephenate hydro-lyase (decarboxylating; phenylpyruvate-forming) | H+ + Prephenate → H2O + CO2 + Phenylpyruvate | cytosol | 4.2.1.51, 4.2.1.91 | ENSB:Bw04o0E0KJAu11_ or ENSB:L_UeSdDJwkdHyVq or ENSB:Bw04o0E0KJAu11_ or ENSB:hyKHOqyF4mj_6yw | -
rxn00726_c0: chorismate pyruvate-lyase (amino-accepting; anthranilate-forming) | NH3 + Chorismate → H2O + Pyruvate + H+ + Anthranilate | cytosol | 4.1.3.27 | ENSB:Zcb4jgr_V08Hd5y and ENSB:dVd_HPN6xke6kJM | -
rxn01740_c0: Shikimate:NADP+ 3-oxidoreductase | NADP + Shikimate ⇌ NADPH + H+ + 3-Dehydroshikimate | cytosol | 1.1.1.25, 1.1.1.282 | ENSB:lNrumVbATjI5Sg7 | -
rxn00490_c0: L-arogenate hydro-lyase (decarboxylating; L-phenylalanine-forming) | H+ + Pretyrosine → H2O + CO2 + L-Phenylalanine | cytosol | 4.2.1.51, 4.2.1.91 | ENSB:L_UeSdDJwkdHyVq | -
rxn01332_c0: Phosphoenolpyruvate:D-erythrose-4-phosphate C-(1-carboxyvinyl)transferase (phosphate hydrolysing, 2-carboxy-2-oxoethyl-forming) | H2O + Phosphoenolpyruvate + D-Erythrose4-phosphate → Phosphate + DAHP | cytosol | 2.5.1.54, 4.1.2.15 | (ENSB:kgOXClV9gzU20tu or ENSB:R3n7Q9GYUDEjwDd or ENSB:U_0pdmCYc5KWiF3) and ENSB:Bw04o0E0KJAu11_ | -
rxn02212_c0: 2-Dehydro-3-deoxy-D-arabino-heptonate 7-phosphate phosphate-lyase (cyclyzing) | DAHP → Phosphate + 5-Dehydroquinate | cytosol | 4.2.3.4 | ENSB:gCmjMGhws7bbjRt | -
rxn02213_c0: 3-Dehydroquinate hydro-lyase | 5-Dehydroquinate → H2O + 3-Dehydroshikimate | cytosol | 4.2.1.10 | ENSB:X6n3oyRcdQ39kd6 | -
rxn00525_c0: L-arogenate:NAD+ oxidoreductase | NAD + Pretyrosine → NADH + CO2 + L-Tyrosine | cytosol | 1.3.1.43, 1.3.1.79 | ENSB:hyKHOqyF4mj_6yw | -